Pyruvate metabolism in Kibdelosporangium phytohabitans
Subsystem of KBase model GCF_001302585.1, a genome-scale metabolic model of Kibdelosporangium phytohabitans. It holds 13 reactions and 23 genes.
The model file names no subsystems; reactions are grouped by the subsystem or pathway that their identifiers have in BiGG, VMH, KEGG or MetaCyc, so a group may be only a fragment of its pathway.

reaction | equation | compartment | EC | gene rule | PMID
rxn01053_c0: (S)-lactaldehyde:NAD+ oxidoreductase | H2O + NAD + L-Lactaldehyde <=> NADH + 2 H+ + L-Lactate | cytosol | 1.2.1.-, 1.2.1.21, 1.2.1.22 | AOZ06_RS21140 or AOZ06_RS20885 | -
rxn00145_c0: (S)-Lactate:ferricytochrome-c 2-oxidoreductase | 2 Cytochrome c3+ + L-Lactate <=> Pyruvate + 2 H+ + 2 Cytochrome c2+ | cytosol | 1.1.2.3 | AOZ06_RS37045 | -
rxn00152_c0: Pyruvate:oxygen 2-oxidoreductase (phosphorylating) | O2 + Phosphate + Pyruvate + H+ => CO2 + H2O2 + Acetylphosphate | cytosol | 1.2.3.3 | AOZ06_RS34725 | -
rxn00227_c0: Acetyl phosphate phosphohydrolase | H2O + Acetylphosphate => Phosphate + Acetate + H+ | cytosol | 3.6.1.7 | AOZ06_RS44975 | -
rxn00146_c0: (R)-Lactate:ferricytochrome-c 2-oxidoreductase | 2 Cytochrome c3+ + D-Lactate <=> Pyruvate + 2 H+ + 2 Cytochrome c2+ | cytosol | 1.1.2.4 | AOZ06_RS28860 and AOZ06_RS08675 | -
rxn00147_c0: ATP:pyruvate,water phosphotransferase | H2O + ATP + Pyruvate => Phosphate + AMP + Phosphoenolpyruvate + 3 H+ | cytosol | 2.7.9.2 | AOZ06_RS18095 and AOZ06_RS46705 and AOZ06_RS46710 and AOZ06_RS46720 and AOZ06_RS10340 and AOZ06_RS26585 and AOZ06_RS18110 and AOZ06_RS09260 | -
rxn00151_c0: ATP:pyruvate,phosphate phosphotransferase | ATP + Phosphate + Pyruvate <=> PPi + AMP + Phosphoenolpyruvate + 2 H+ | cytosol | 2.7.9.1 | AOZ06_RS46950 | -
rxn00500_c0: (R)-Lactate:NAD+ oxidoreductase | NAD + D-Lactate <=> NADH + Pyruvate + H+ | cytosol | 1.1.1.28 | AOZ06_RS28860 and AOZ06_RS08675 | -
rxn01274_c0: (R)-S-Lactoylglutathione hydrolase | H2O + (R)-S-Lactoylglutathione => GSH + H+ + D-Lactate | cytosol | 3.1.2.6 | AOZ06_RS38150 and AOZ06_RS36965 and AOZ06_RS17635 | -
rxn01834_c0: (R)-S-Lactoylglutathione methylglyoxal-lyase (isomerizing) | (R)-S-Lactoylglutathione <=> GSH + 2-Oxopropanal | cytosol | 4.4.1.5 | AOZ06_RS40945 | -
rxn00330_c0: acetyl-CoA:glyoxylate C-acetyltransferase (thioester-hydrolysing, carboxymethyl-forming) | H2O + Acetyl-CoA + Glyoxalate => CoA + H+ + L-Malate | cytosol | 2.3.3.9, 4.1.3.2 | AOZ06_RS44880 | -
rxn00159_c0: (S)-malate:NAD+ oxidoreductase (decarboxylating) | NAD + L-Malate => NADH + CO2 + Pyruvate | cytosol | 1.1.1.38, 1.1.1.39 | AOZ06_RS47825 | -
rxn00161_c0: (S)-Malate:NADP+ oxidoreductase(oxaloacetate-decarboxylating) | NADP + L-Malate => NADPH + CO2 + Pyruvate | cytosol | 1.1.1.40 | AOZ06_RS02920 | -

Genes: AOZ06_RS34725, AOZ06_RS28860, AOZ06_RS08675, AOZ06_RS18095, AOZ06_RS46705, AOZ06_RS46710, AOZ06_RS46720, AOZ06_RS10340, AOZ06_RS26585, AOZ06_RS18110, AOZ06_RS09260, AOZ06_RS37045, AOZ06_RS21140, AOZ06_RS20885, AOZ06_RS46950, AOZ06_RS47825, AOZ06_RS44975, AOZ06_RS02920, AOZ06_RS38150, AOZ06_RS36965, AOZ06_RS17635, AOZ06_RS44880, AOZ06_RS40945